Lactobacillus plantarum strain LZ227 (Tjmoutinho/Lactobacillus): genome-scale metabolic model of Lactiplantibacillus plantarum
File 1590.266.xml in the GitHub repository Tjmoutinho/Lactobacillus.

The model has 1100 reactions, 1151 metabolites and 666 genes. Metabolites by compartment: cytosol 1054, extracellular 97.
The model file names no subsystems; reactions are grouped by the subsystem or pathway that their identifiers have in BiGG, VMH, KEGG or MetaCyc, so a group may be only a fragment of its pathway.

Subsystems (reactions, genes):
- Reactions with no subsystem: 285, 250
- Transport: 104, 121
- Exchange and demand reactions: 98, 0
- Purine metabolism: 46, 43
- Pyrimidine metabolism: 43, 43
- Glycolysis / Gluconeogenesis: 22, 40
- Arginine and proline metabolism: 21, 18
- Glycine, serine and threonine metabolism: 21, 29
- Cysteine and methionine metabolism: 18, 20
- Fatty acid biosynthesis: 18, 5
- Phenylalanine, tyrosine and tryptophan biosynthesis: 16, 15
- Porphyrin and chlorophyll metabolism: 16, 3
- Galactose metabolism: 15, 20
- Histidine metabolism: 15, 15
- Amino sugar and nucleotide sugar metabolism: 15, 17
- Alanine, aspartate and glutamate metabolism: 14, 20
- Pentose phosphate pathway: 13, 19
- Pantothenate and CoA biosynthesis: 11, 7
- One carbon pool by folate: 11, 7
- Folate biosynthesis: 10, 8
- Glycerophospholipid metabolism: 10, 12
- Pentose and glucuronate interconversions: 9, 11
- Terpenoid backbone biosynthesis: 9, 12
- Pyruvate metabolism: 9, 19
- Starch and sucrose metabolism: 8, 14
- Propanoate metabolism: 8, 14
- Riboflavin metabolism: 8, 6
- Thiamine metabolism: 8, 7
- Nicotinate and nicotinamide metabolism: 8, 10
- Peptidoglycan biosynthesis: 7, 5
- Lysine biosynthesis: 7, 4
- Vitamin B6 metabolism: 7, 4
- Fructose and mannose metabolism: 7, 8
- Glyoxylate and dicarboxylate metabolism: 7, 6
- Naphthalene degradation: 7, 6
- Ubiquinone and other terpenoid-quinone biosynthesis: 7, 8
- Primary bile acid biosynthesis: 6, 5
- Anthocyanin biosynthesis: 6, 1
- Glutathione metabolism: 5, 5
- Sphingolipid metabolism: 4, 3
- beta-Alanine metabolism: 4, 4
- Atrazine degradation: 4, 3
- Geraniol degradation: 4, 2
- Steroid biosynthesis: 4, 1
- Retinol metabolism: 4, 6
- Carbon fixation in photosynthetic organisms: 4, 7
- Glycerolipid metabolism: 4, 9
- Methane metabolism: 3, 5
- Phenylalanine metabolism: 3, 4
- Phosphonate and phosphinate metabolism: 3, 3
- Taurine and hypotaurine metabolism: 3, 5
- Lysine degradation: 3, 2
- Aminobenzoate degradation: 3, 2
- Valine, leucine and isoleucine degradation: 3, 1
- Ascorbate and aldarate metabolism: 3, 2
- superpathway of chorismate metabolism: 3, 2
- Streptomycin biosynthesis: 3, 4
- Drug metabolism - cytochrome P450: 3, 5
- Tryptophan metabolism: 3, 2
- D-Glutamine and D-glutamate metabolism: 3, 3
- Limonene and pinene degradation: 2, 1
- Inositol phosphate metabolism: 2, 1
- Arachidonic acid metabolism: 2, 1
- Ether lipid metabolism: 2, 1
- Polycyclic aromatic hydrocarbon degradation: 2, 1
- Chloroalkane and chloroalkene degradation: 2, 5
- Fatty Acid Degradation: 2, 5
- D-Alanine metabolism: 2, 2
- Carotenoid biosynthesis: 2, 2
- Glycosphingolipid biosynthesis - ganglio series: 2, 2
- Benzoate degradation: 2, 1
- Zeatin biosynthesis: 2, 1
- Drug metabolism - other enzymes: 2, 2
- Tyrosine metabolism: 2, 10
- Biosynthesis of siderophore group nonribosomal peptides: 1, 1
- S-adenosyl-L-methionine cycle I: 1, 1
- superpathway of purines degradation in plants: 1, 1
- homospermidine biosynthesis: 1, 1
- (aminomethyl)phosphonate degradation: 1, 1
- Tropane, piperidine and pyridine alkaloid biosynthesis: 1, 1
- 2-deoxy-D-glucose 6-phosphate degradation: 1, 1
- pyruvate fermentation to opines: 1, 1
- L-proline biosynthesis II (from arginine): 1, 4
- poly(ribitol phosphate) wall teichoic acid biosynthesis I (B. subtilis): 1, 1
- fructan biosynthesis: 1, 3
- glycerol degradation I: 1, 5
- citrate lyase activation: 1, 1
- Clavulanic acid biosynthesis: 1, 2
- Synthesis and degradation of ketone bodies: 1, 1
- Lipoic acid metabolism: 1, 2
- succinoglycan biosynthesis: 1, 3
- Flavone and flavonol biosynthesis: 1, 2
- Butanoate metabolism: 1, 1
- rubber biosynthesis: 1, 1
- Nitrogen metabolism: 1, 1
- sophoraflavanone G biosynthesis: 1, 1
- galactitol degradation: 1, 1
- heterolactic fermentation: 1, 2
- ATP biosynthesis: 1, 4
- Citrate cycle (TCA cycle): 1, 1
- Lipopolysaccharide biosynthesis: 1, 1
- superpathway of methylglyoxal degradation: 1, 2
- aerobic respiration I (cytochrome c): 1, 3
- dibenzothiophene desulfurization: 1, 3
- lactose degradation II: 1, 1
- Cyanoamino acid metabolism: 1, 1
- ophiobolin F biosynthesis: 1, 3
- Metabolism of xenobiotics by cytochrome P450: 1, 5
- L-methionine salvage from L-homocysteine: 1, 1
- L-lysine biosynthesis V: 1, 1
- Sesquiterpenoid and triterpenoid biosynthesis: 1, 1
- Styrene degradation: 1, 1
- C5-Branched dibasic acid metabolism: 1, 1
- sedoheptulose bisphosphate bypass: 1, 3
- pentose phosphate pathway (oxidative branch) I: 1, 1
- superpathway of pentose and pentitol degradation: 1, 1
- enterobacterial common antigen biosynthesis: 1, 0
- superpathway of ergosterol biosynthesis I: 1, 0
- L-isoleucine degradation I: 1, 0
- L-leucine degradation I: 1, 0

Biomass reaction GramPositiveBiomass auto biomass: 41.2914 ATP + 0.00793966 NAD + 0.00793966 NADP + 0.00793966 CoA + 0.00793966 FAD + 0.00793966 Pyridoxal phosphate + 0.00793966 S-Adenosyl-L-methionine + 0.261005 L-Glutamate + 0.00793966 Heme + 0.00793966 Mn2+ + 0.409331 Glycine + 0.00793966 Zn2+ + 0.267561 L-Alanine + 0.0424026 GTP + 0.323695 L-Lysine + 0.148326 L-Aspartate + 0.00793966 GSH + 0.00793966 Sulfate + 0.193398 L-Arginine + 0.0261242 CTP + 0.261005 L-Glutamine + 0.216753 L-Serine + 0.00793966 TPP + 0.00793966 Cu2+ + 0.113498 L-Methionine + 0.0282247 UTP + 0.00793966 Ca2+ + 0.0544956 L-Tryptophan + 0.176189 L-Phenylalanine + 41.257 H+ + 0.11104 L-Tyrosine + 0.056954 L-Cysteine + 0.00793966 Tetrahydrofolate + 0.00793966 Cl- + 0.34746 L-Leucine + 0.0149559 dATP + 0.00793966 Putrescine + 0.0819482 L-Histidine + 0.161028 L-Proline + 0.148326 L-Asparagine + 0.00793966 Co2+ + 0.307716 L-Valine + 0.186842 L-Threonine + 0.00793966 Calomide + 0.00793966 10-Formyltetrahydrofolate + 0.00793966 K+ + 0.00793966 Riboflavin + 0.011919 dGTP + 0.00793966 Mg + 0.00793966 Spermidine + 0.270429 L-Isoleucine + 0.00793966 5-Methyltetrahydrofolate + 0.011919 dCTP + 0.0149559 TTP + 0.00793966 Siroheme + 0.00180606 Bactoprenyl diphosphate + 0.00793966 Fe2+ + 0.00793966 fe3 + 0.00180606 tcam + 0.00793966 ACP + 0.00793966 2-Demethylmenaquinone 8 + 0.00793966 Menaquinone 8 + 0.00858713 phosphatidylethanolamine dioctadecanoyl + 0.00858713 Phosphatidylglycerol dioctadecanoyl + 0.00793966 Ubiquinone-8 + 0.00180606 Peptidoglycan polymer (n subunits) + 0.00180606 glycerol teichoic acid (n=45), linked, unsubstituted + 0.00180606 glycerol teichoic acid (n=45), linked, D-ala substituted + 0.00180606 glycerol teichoic acid (n=45), linked, glucose substituted + 0.00858713 Diisoheptadecanoylphosphatidylethanolamine + 0.00858713 Dianteisoheptadecanoylphosphatidylethanolamine + 0.00858713 Diisoheptadecanoylphosphatidylglycerol + 0.00858713 Dianteisoheptadecanoylphosphatidylglycerol + 0.00180606 Stearoyllipoteichoic acid (n=24), linked, unsubstituted + 0.00180606 Isoheptadecanoyllipoteichoic acid (n=24), linked, unsubstituted + 0.00180606 Anteisoheptadecanoyllipoteichoic acid (n=24), linked, unsubstituted + 0.00180606 Stearoyllipoteichoic acid (n=24), linked, glucose substituted + 0.00180606 Isoheptadecanoyllipoteichoic acid (n=24), linked, glucose substituted + 0.00180606 Anteisoheptadecanoyllipoteichoic acid (n=24), linked, glucose substituted + 0.00180606 Stearoyllipoteichoic acid (n=24), linked, N-acetyl-D-glucosamine + 0.00180606 Isoheptadecanoyllipoteichoic acid (n=24), linked, N-acetyl-D-glucosamine + 0.00180606 Anteisoheptadecanoyllipoteichoic acid (n=24), linked, N-acetyl-D-glucosamine + 0.00180606 Stearoyllipoteichoic acid (n=24), linked, D-alanine substituted + 0.00180606 Isoheptadecanoyllipoteichoic acid (n=24), linked, D-alanine substituted + 0.00180606 Anteisoheptadecanoyllipoteichoic acid (n=24), linked, D-alanine substituted + 0.00858713 Stearoylcardiolipin (B. subtilis) + 0.00858713 Isoheptadecanoylcardiolipin (B. subtilis) + 0.00858713 Anteisoheptadecanoylcardiolipin (B. subtilis) + Protein biosynthesis + DNA replication + RNA transcription => 45.354 H2O + 41.257 ADP + 41.2491 Phosphate + 0.184896 PPi + 0.00793966 Dimethylbenzimidazole + 0.00793966 Cobinamide + Biomass + 0.00793966 apo-ACP + 0.00722423 Peptidoglycan polymer (n-1 subunits)